Clostridium_acetobutylicum_EA_2018_SEED_model (marcelo-nd/bacarena_DF): Chloroalkane and chloroalkene degradation
Organism: Clostridium acetobutylicum EA 2018
3 reactions and 4 genes.
The model file names no subsystems; reactions are grouped by the subsystem or pathway that their identifiers have in BiGG, VMH, KEGG or MetaCyc, so a group may be only a fragment of its pathway.

1. trans-3-Chloro-2-propene-1-ol:NAD+ oxidoreductase (rxn14054_c0), EC 1.1.1.1
   NAD + trans-3-Chloro-2-propene-1-ol <-> NADH + H+ + 3-Chloroallyl aldehyde  (cytosol_0)
   Genes: fig|863638.3.peg.3845 or fig|863638.3.peg.3819 or fig|863638.3.peg.3951

2. cis-3-Chloro-2-propene-1-ol:NAD+ oxidoreductase (rxn14089_c0), EC 1.1.1.1
   NAD + cis-3-Chloro-2-propene-1-ol <-> NADH + H+ + cis-3-Chloroallyl aldehyde  (cytosol_0)
   Genes: fig|863638.3.peg.3951 or fig|863638.3.peg.3845 or fig|863638.3.peg.3819

3. dichloromethane chloride lyase adding H2O chloride hydrolysing formaldehyde forming (rxn00428_c0), EC 4.5.1.3
   H2O + Dichloromethane <-> Formaldehyde + 2 H+ + 2 Cl-  (cytosol_0)
   Genes: fig|863638.3.peg.678

Genes: fig|863638.3.peg.3845, fig|863638.3.peg.3819, fig|863638.3.peg.3951, fig|863638.3.peg.678